Aromatic Compound degradation in Acinetobacter pittii PHEA 2
Subsystem of EMBL GEMs Acinetobacter pittii PHEA 2, a genome-scale metabolic model of Acinetobacter pittii PHEA 2. It holds 6 reactions and 5 genes.
The model file names no subsystems; reactions are grouped by the subsystem or pathway that their identifiers have in BiGG, VMH, KEGG or MetaCyc, so a group may be only a fragment of its pathway.

reaction | equation | compartment | EC | gene rule | PMID
Benzoylsuccinyl-CoA thiolase | CoA + 4 H+ + O-Succinylbenzoyl-CoA <=> Succinyl-CoA + Benzoyl-CoA | cytosol | - | - | -
Succinyl:benzoate CoA transferase | 4 H+ + Succinyl-CoA + Benzoate <=> Succinate + Benzoyl-CoA | cytosol | - | - | -
Benzyl alcohol dehydrogenase | NAD+ + Benzyl alcohol <=> H+ + NADH + Benzaldehyde | cytosol | 1.1.1.90 | YP_004995581.1 or YP_004997833.1 | -
Benzaldehyde dehydrogenase | H2O + NAD+ + Benzaldehyde => 2 H+ + NADH + Benzoate | cytosol | 1.2.1.29 | YP_004994502.1 | -
P-cresol transport vis diffusion (extra-organism to periplasm) | P-Cresol [periplasm] <=> P-Cresol [extracellular space] | several | - | YP_004995382.1 | -
VNDH 2 | H2O + NAD+ + 4-Hydroxybenzaldehyde => 4-Hydroxybenzoate + 2 H+ + NADH | cytosol | 1.2.1.64 | YP_004994502.1 or YP_004994658.1 | -

Genes: YP_004995581.1, YP_004997833.1, YP_004994502.1, YP_004995382.1, YP_004994658.1